Path2Models BMID000000141197: genome-scale metabolic model of Asticcacaulis excentricus (strain ATCC 15261 / DSM 4724 / VKM B-1370 / CB 48)
Generated automatically from KEGG and MetaCyc with the SuBliMinaL Toolbox for the Path2Models project (PMID 24180668). The file also holds 1937 placeholder transport steps without genes, one for each metabolite, which are not listed.

The model has 1895 reactions, 3811 metabolites and 1447 genes. Metabolites by compartment: intracellular 1889, extracellular 1889, biomass 33.
The model assigns no subsystems; reactions are grouped by the KEGG pathway of their KEGG reaction, so a group may be only a fragment of its pathway. Arrows are two-way because the pipeline did not curate directions.

Subsystems (reactions, genes):
- Reactions with no subsystem: 697, 499
- Purine metabolism: 93, 112
- Arginine and proline metabolism: 64, 75
- Pyrimidine metabolism: 54, 63
- Fatty acid biosynthesis: 44, 19
- Pyruvate metabolism: 43, 59
- Amino sugar and nucleotide sugar metabolism: 41, 54
- Glycolysis / Gluconeogenesis: 40, 59
- Cysteine and methionine metabolism: 38, 40
- Glycine, serine and threonine metabolism: 31, 48
- Phenylalanine, tyrosine and tryptophan biosynthesis: 31, 38
- Glyoxylate and dicarboxylate metabolism: 30, 59
- Alanine, aspartate and glutamate metabolism: 29, 47
- Carbon fixation pathways in prokaryotes: 28, 55
- Folate biosynthesis: 28, 27
- Starch and sucrose metabolism: 26, 43
- Valine, leucine and isoleucine degradation: 26, 33
- One carbon pool by folate: 26, 24
- Aminoacyl-tRNA biosynthesis: 26, 48
- Methane metabolism: 25, 40
- Citrate cycle (TCA cycle): 25, 33
- Galactose metabolism: 24, 29
- Fatty acid degradation: 24, 24
- Valine, leucine and isoleucine biosynthesis: 24, 30
- Porphyrin and chlorophyll metabolism: 23, 32
- Glycerophospholipid metabolism: 23, 22
- Pentose phosphate pathway: 22, 33
- Butanoate metabolism: 22, 36
- Ubiquinone and other terpenoid-quinone biosynthesis: 22, 21
- Phenylalanine metabolism: 21, 26
- Vitamin B6 metabolism: 21, 13
- Nicotinate and nicotinamide metabolism: 21, 23
- Carbon fixation in photosynthetic organisms: 20, 29
- Pantothenate and CoA biosynthesis: 20, 35
- Glutathione metabolism: 19, 28
- Nitrogen metabolism: 19, 31
- Histidine metabolism: 19, 24
- Propanoate metabolism: 18, 23
- Inositol phosphate metabolism: 17, 22
- Lysine biosynthesis: 17, 31
- Benzoate degradation: 16, 23
- Terpenoid backbone biosynthesis: 16, 19
- Peptidoglycan biosynthesis: 15, 20
- Lipopolysaccharide biosynthesis: 15, 16
- Fructose and mannose metabolism: 14, 17
- Pentose and glucuronate interconversions: 14, 30
- Tryptophan metabolism: 14, 20
- Fatty acid elongation: 14, 9
- Biotin metabolism: 13, 11
- Tyrosine metabolism: 12, 21
- Sulfur metabolism: 12, 19
- Riboflavin metabolism: 12, 15
- Cyanoamino acid metabolism: 11, 26
- Selenocompound metabolism: 11, 14
- Thiamine metabolism: 11, 15
- Steroid degradation: 10, 1
- Biosynthesis of unsaturated fatty acids: 9, 10
- Lysine degradation: 9, 17
- Aminobenzoate degradation: 9, 14
- beta-Alanine metabolism: 9, 14
- Streptomycin biosynthesis: 9, 18
- Chlorocyclohexane and chlorobenzene degradation: 8, 8
- D-Glutamine and D-glutamate metabolism: 7, 23
- Glycerolipid metabolism: 7, 13
- Styrene degradation: 7, 10
- Dioxin degradation: 7, 7
- Chloroalkane and chloroalkene degradation: 7, 6
- Ascorbate and aldarate metabolism: 6, 11
- C5-Branched dibasic acid metabolism: 6, 11
- Glycosaminoglycan degradation: 6, 5
- alpha-Linolenic acid metabolism: 6, 4
- Taurine and hypotaurine metabolism: 5, 11
- Xylene degradation: 5, 7
- Toluene degradation: 5, 8
- Carotenoid biosynthesis: 5, 3
- Synthesis and degradation of ketone bodies: 4, 12
- Tropane, piperidine and pyridine alkaloid biosynthesis: 4, 4
- Polyketide sugar unit biosynthesis: 4, 10
- Polycyclic aromatic hydrocarbon degradation: 4, 1
- Lipoic acid metabolism: 4, 2
- Steroid hormone biosynthesis: 4, 1
- Glucosinolate biosynthesis: 3, 3
- Geraniol degradation: 3, 3
- Caprolactam degradation: 3, 5
- Phosphonate and phosphinate metabolism: 3, 3
- D-Arginine and D-ornithine metabolism: 3, 1
- D-Alanine metabolism: 3, 5
- Butirosin and neomycin biosynthesis: 3, 5
- Arachidonic acid metabolism: 3, 7
- Sphingolipid metabolism: 3, 11
- Limonene and pinene degradation: 3, 5
- Retinol metabolism: 3, 10
- Steroid biosynthesis: 3, 1
- Sesquiterpenoid and triterpenoid biosynthesis: 3, 1
- Novobiocin biosynthesis: 2, 6
- Isoquinoline alkaloid biosynthesis: 2, 4
- Fluorobenzoate degradation: 2, 3
- Naphthalene degradation: 2, 2
- Ether lipid metabolism: 2, 2
- Glycosphingolipid biosynthesis - ganglio series: 2, 1
- Phenylpropanoid biosynthesis: 2, 11
- Atrazine degradation: 1, 2
- Benzoxazinoid biosynthesis: 1, 3
- Biosynthesis of vancomycin group antibiotics: 1, 4
- Tetracycline biosynthesis: 1, 4
- Aflatoxin biosynthesis: 1, 4
- Zeatin biosynthesis: 1, 1
- N-Glycan biosynthesis: 1, 1
- Ethylbenzene degradation: 1, 1
- Penicillin and cephalosporin biosynthesis: 1, 1
- Biosynthesis of ansamycins: 1, 1
- Biosynthesis of type II polyketide products: 1, 1

Biomass reaction BIOMASS_REACTION: glycine + L-tyrosine zwitterion + L-aspartate(1-) + L-lysinium(1+) + L-threonine zwitterion + L-isoleucine zwitterion + L-leucine zwitterion + L-valine zwitterion + L-argininium(1+) + L-asparagine zwitterion + glutamate(1-) + L-glutamine zwitterion + L-proline + L-histidine zwitterion + L-alanine zwitterion + L-serine + L-cysteine zwitterion + L-methionine zwitterion + L-phenylalanine + L-tryptophan zwitterion + AMP + GMP(3-) + CMP + UMP(2-) + dAMP + dGMP(2-) + dCMP(2-) + dTMP + glycogen + ATP => ADP + phosphate + biomass